A KEGG organism pathway
Organism: Staphylococcus aureus M1 (MRSA) (Prokaryotes > Bacteria > Bacilli > Staphylococcus)
Derived from the reference map by orthology, which does not show that the pathway is active here.

## Reactions
- 1D-myo-Inositol 3-phosphate => myo-Inositol. 1D-myo-Inositol 3-phosphate + H2O <=> myo-Inositol + Orthophosphate (R01187, EC 3.1.3.25). Catalysed by myo-inositol-1(or 4)-monophosphatase: BN843_10120, BN843_23480.
- 1-Phosphatidyl-D-myo-inositol => Inositol 1-phosphate. 1-Phosphatidyl-D-myo-inositol + H2O <=> Inositol 1-phosphate + 1,2-Diacyl-sn-glycerol (R03332, EC 3.1.4.3). Catalysed by phospholipase C: BN843_20520.
- Inositol 1-phosphate => myo-Inositol. Inositol 1-phosphate + H2O <=> myo-Inositol + Orthophosphate (R01185, EC 3.1.3.25). Catalysed by myo-inositol-1(or 4)-monophosphatase: BN843_10120, BN843_23480.
- myo-Inositol 4-phosphate => myo-Inositol. myo-Inositol 4-phosphate + H2O <=> myo-Inositol + Orthophosphate (R01186, EC 3.1.3.25). Catalysed by myo-inositol-1(or 4)-monophosphatase: BN843_10120, BN843_23480.

The pathway described above: Inositol phosphate metabolism - Staphylococcus aureus M1 (MRSA)
KEGG pathway saum00562
Class: Metabolism > Carbohydrate metabolism
